Metabolic pathways - Enterobacter cancerogenus (part 2 of 10)
KEGG pathway ecan01100
Organism: Enterobacter cancerogenus (Prokaryotes > Bacteria > Enterobacteria > Enterobacter)
Derived from the reference map by orthology, which does not show that the pathway is active here.

## De novo purine biosynthesis, PRPP + glutamine => IMP (module M00048, complete in this genome)
9) 1-(5'-Phosphoribosyl)-5-amino-4-(N-succinocarboxamide)-imidazole <=> 1-(5'-Phosphoribosyl)-5-amino-4-imidazolecarboxamide. 1-(5'-Phosphoribosyl)-5-amino-4-(N-succinocarboxamide)-imidazole <=> Fumarate + 1-(5'-Phosphoribosyl)-5-amino-4-imidazolecarboxamide (R04559, EC 4.3.2.2). Catalysed by adenylosuccinate lyase: CWI88_13690.
10) 1-(5'-Phosphoribosyl)-5-amino-4-imidazolecarboxamide <=> 1-(5'-Phosphoribosyl)-5-formamido-4-imidazolecarboxamide. 10-Formyltetrahydrofolate + 1-(5'-Phosphoribosyl)-5-amino-4-imidazolecarboxamide <=> Tetrahydrofolate + 1-(5'-Phosphoribosyl)-5-formamido-4-imidazolecarboxamide (R04560, EC 2.1.2.3). Catalysed by phosphoribosylaminoimidazolecarboxamide formyltransferase / IMP cyclohydrolase: purH (CWI88_01275).
11) 1-(5'-Phosphoribosyl)-5-formamido-4-imidazolecarboxamide <=> IMP. IMP + H2O <=> 1-(5'-Phosphoribosyl)-5-formamido-4-imidazolecarboxamide (R01127, EC 3.5.4.10). Catalysed by phosphoribosylaminoimidazolecarboxamide formyltransferase / IMP cyclohydrolase: purH.

## Pentose phosphate pathway (Pentose phosphate cycle) (module M00004, complete in this genome)
1) beta-D-Glucose 6-phosphate <=> D-Glucono-1,5-lactone 6-phosphate. beta-D-Glucose 6-phosphate + NADP+ <=> D-Glucono-1,5-lactone 6-phosphate + NADPH + H+ (R02736, EC 1.1.1.363, 1.1.1.49). Catalysed by glucose-6-phosphate 1-dehydrogenase: zwf (CWI88_09130). Alternatively: beta-D-Glucose 6-phosphate + NAD+ <=> D-Glucono-1,5-lactone 6-phosphate + NADH + H+ (R10907, EC 1.1.1.363). Catalysed by glucose-6-phosphate 1-dehydrogenase: zwf.
2) D-Glucono-1,5-lactone 6-phosphate <=> 6-Phospho-D-gluconate. D-Glucono-1,5-lactone 6-phosphate + H2O <=> 6-Phospho-D-gluconate (R02035, EC 3.1.1.31). Catalysed by 6-phosphogluconolactonase: CWI88_15620, CWI88_19760.
3) 6-Phospho-D-gluconate <=> D-Ribulose 5-phosphate. 6-Phospho-D-gluconate + NADP+ <=> D-Ribulose 5-phosphate + CO2 + NADPH + H+ (R01528, EC 1.1.1.44). Catalysed by 6-phosphogluconate dehydrogenase: CWI88_07935. Alternatively: 6-Phospho-D-gluconate + NAD+ <=> D-Ribulose 5-phosphate + CO2 + NADH + H+ (R10221, EC 1.1.1.343). Catalysed by 6-phosphogluconate dehydrogenase: CWI88_07935.
4) D-Ribulose 5-phosphate <=> D-Xylulose 5-phosphate (R01529, EC 5.1.3.1). Catalysed by ribulose-phosphate 3-epimerase: CWI88_20915.
5) From the product of step 3: D-Ribulose 5-phosphate <=> D-Ribose 5-phosphate. D-Ribose 5-phosphate <=> D-Ribulose 5-phosphate (R01056, EC 5.3.1.6). Catalysed by ribose 5-phosphate isomerase A: CWI88_04010.
6) D-Ribose 5-phosphate + D-Xylulose 5-phosphate <=> Sedoheptulose 7-phosphate + D-Glyceraldehyde 3-phosphate. Sedoheptulose 7-phosphate + D-Glyceraldehyde 3-phosphate <=> D-Ribose 5-phosphate + D-Xylulose 5-phosphate (R01641, EC 2.2.1.1). Catalysed by transketolase: tkt (CWI88_03935), tkt (CWI88_06200), CWI88_06715, CWI88_06720.
7) Sedoheptulose 7-phosphate + D-Glyceraldehyde 3-phosphate <=> D-Erythrose 4-phosphate + D-Fructose 6-phosphate (R08575, EC 2.2.1.2). Catalysed by transaldolase: tal (CWI88_06205), tal (CWI88_18890).
8) D-Erythrose 4-phosphate + D-Xylulose 5-phosphate <=> D-Fructose 6-phosphate + D-Glyceraldehyde 3-phosphate. D-Fructose 6-phosphate + D-Glyceraldehyde 3-phosphate <=> D-Erythrose 4-phosphate + D-Xylulose 5-phosphate (R01067, EC 2.2.1.1). Catalysed by transketolase: tkt, CWI88_06715, CWI88_06720.
9) D-Fructose 6-phosphate <=> alpha-D-Glucose 6-phosphate. alpha-D-Glucose 6-phosphate <=> D-Fructose 6-phosphate (R13199, EC 5.3.1.9). Catalysed by glucose-6-phosphate isomerase: CWI88_01360; glucose-6-phosphate isomerase, archaeal: CWI88_05385, CWI88_18800, CWI88_18805.
10) alpha-D-Glucose 6-phosphate <=> beta-D-Glucose 6-phosphate (R02739, EC 5.1.3.15, 5.3.1.9). Catalysed by glucose-6-phosphate 1-epimerase: CWI88_13525; glucose-6-phosphate isomerase: CWI88_01360; glucose-6-phosphate isomerase, archaeal: CWI88_05385, CWI88_18800, CWI88_18805.

## Valine/isoleucine biosynthesis, pyruvate => valine / 2-oxobutanoate => isoleucine (module M00019, complete in this genome)
1) Pyruvate <=> (S)-2-Acetolactate. (S)-2-Acetolactate + CO2 <=> 2 Pyruvate (R00226, EC 2.2.1.6). Catalysed by acetolactate synthase I/II/III large subunit: ilvB (CWI88_00140), CWI88_03920, alsS (CWI88_16640), CWI88_18575, CWI88_22040; acetolactate synthase I/III small subunit: CWI88_00145, CWI88_18570; acetolactate synthase II small subunit: CWI88_22035.
2) (S)-2-Acetolactate <=> 3-Hydroxy-3-methyl-2-oxobutanoic acid (R05071, EC 1.1.1.86). Catalysed by ketol-acid reductoisomerase: CWI88_22010.
3) 3-Hydroxy-3-methyl-2-oxobutanoic acid => (R)-2,3-Dihydroxy-3-methylbutanoate. (R)-2,3-Dihydroxy-3-methylbutanoate + NADP+ <=> 3-Hydroxy-3-methyl-2-oxobutanoic acid + NADPH + H+ (R04440, EC 1.1.1.86). Catalysed by ketol-acid reductoisomerase: CWI88_22010.
Alternative to steps 2-3: (S)-2-Acetolactate => (R)-2,3-Dihydroxy-3-methylbutanoate. (R)-2,3-Dihydroxy-3-methylbutanoate + NADP+ <=> (S)-2-Acetolactate + NADPH + H+ (R04439, EC 1.1.1.86). Catalysed by ketol-acid reductoisomerase: CWI88_22010.
4) (R)-2,3-Dihydroxy-3-methylbutanoate <=> 3-Methyl-2-oxobutanoic acid. (R)-2,3-Dihydroxy-3-methylbutanoate <=> 3-Methyl-2-oxobutanoic acid + H2O (R04441, EC 4.2.1.9). Catalysed by dihydroxy-acid dehydratase: CWI88_22025.
5) 3-Methyl-2-oxobutanoic acid <=> L-Valine. L-Valine + 2-Oxoglutarate <=> 3-Methyl-2-oxobutanoic acid + L-Glutamate (R01214, EC 2.6.1.42). Catalysed by branched-chain amino acid aminotransferase: CWI88_22030.
6) New starting compound: 2-Oxobutanoate <=> (S)-2-Aceto-2-hydroxybutanoate. Pyruvate + 2-Oxobutanoate <=> (S)-2-Aceto-2-hydroxybutanoate + CO2 (R08648, EC 2.2.1.6). Catalysed by acetolactate synthase I/II/III large subunit: ilvB, CWI88_03920, alsS, CWI88_18575, CWI88_22040; acetolactate synthase I/III small subunit: CWI88_00145, CWI88_18570; acetolactate synthase II small subunit: CWI88_22035.
7) (S)-2-Aceto-2-hydroxybutanoate <=> (R)-3-Hydroxy-3-methyl-2-oxopentanoate (R05069, EC 1.1.1.86). Catalysed by ketol-acid reductoisomerase: CWI88_22010.
8) (R)-3-Hydroxy-3-methyl-2-oxopentanoate => (R)-2,3-Dihydroxy-3-methylpentanoate. (R)-2,3-Dihydroxy-3-methylpentanoate + NADP+ <=> (R)-3-Hydroxy-3-methyl-2-oxopentanoate + NADPH + H+ (R05068, EC 1.1.1.86). Catalysed by ketol-acid reductoisomerase: CWI88_22010.
9) (R)-2,3-Dihydroxy-3-methylpentanoate <=> (S)-3-Methyl-2-oxopentanoic acid. (R)-2,3-Dihydroxy-3-methylpentanoate <=> (S)-3-Methyl-2-oxopentanoic acid + H2O (R05070, EC 4.2.1.9). Catalysed by dihydroxy-acid dehydratase: CWI88_22025.
10) (S)-3-Methyl-2-oxopentanoic acid <=> L-Isoleucine. L-Isoleucine + 2-Oxoglutarate <=> (S)-3-Methyl-2-oxopentanoic acid + L-Glutamate (R02199, EC 2.6.1.42). Catalysed by branched-chain amino acid aminotransferase: CWI88_22030.

## Methionine salvage pathway (module M00034, complete in this genome)
1) L-Methionine <=> S-Adenosyl-L-methionine. Orthophosphate + Diphosphate + S-Adenosyl-L-methionine <=> ATP + L-Methionine + H2O (R00177, EC 2.5.1.6). Catalysed by S-adenosylmethionine synthetase: metK (CWI88_03795).
2) S-Adenosyl-L-methionine <=> S-Adenosylmethioninamine. S-Adenosyl-L-methionine + H+ <=> S-Adenosylmethioninamine + CO2 (R00178, EC 4.1.1.50). Catalysed by S-adenosylmethionine decarboxylase: CWI88_18350.
3) S-Adenosylmethioninamine <=> 5'-Methylthioadenosine. S-Adenosylmethioninamine + Putrescine <=> 5'-Methylthioadenosine + Spermidine (R01920, EC 2.5.1.16). Catalysed by spermidine synthase: CWI88_18345.
4) 5'-Methylthioadenosine <=> 5-Methylthio-D-ribose. 5'-Methylthioadenosine + H2O <=> Adenine + 5-Methylthio-D-ribose (R01401, EC 3.2.2.9). Catalysed by adenosylhomocysteine nucleosidase: CWI88_18135.
5) 5-Methylthio-D-ribose <=> S-Methyl-5-thio-D-ribose 1-phosphate. ATP + 5-Methylthio-D-ribose <=> ADP + S-Methyl-5-thio-D-ribose 1-phosphate (R04143, EC 2.7.1.100). Catalysed by 5-methylthioribose kinase: CWI88_16370.
Alternative to steps 4-5: 5'-Methylthioadenosine <=> S-Methyl-5-thio-D-ribose 1-phosphate. 5'-Methylthioadenosine + Orthophosphate <=> Adenine + S-Methyl-5-thio-D-ribose 1-phosphate (R01402, EC 2.4.2.28). Catalysed by purine-nucleoside/S-methyl-5'-thioadenosine phosphorylase / adenosine deaminase: CWI88_05570.
6) S-Methyl-5-thio-D-ribose 1-phosphate <=> S-Methyl-5-thio-D-ribulose 1-phosphate (R04420, EC 5.3.1.23). Catalysed by methylthioribose-1-phosphate isomerase: mtnA (CWI88_16365).
7) S-Methyl-5-thio-D-ribulose 1-phosphate <=> 2,3-Diketo-5-methylthiopentyl-1-phosphate. S-Methyl-5-thio-D-ribulose 1-phosphate <=> 2,3-Diketo-5-methylthiopentyl-1-phosphate + H2O (R07392, EC 4.2.1.109). Catalysed by methylthioribulose-1-phosphate dehydratase: CWI88_16350.
8) 2,3-Diketo-5-methylthiopentyl-1-phosphate <=> 2-Hydroxy-3-keto-5-methylthiopentenyl-1-phosphate. Reaction R07393. No gene is listed for this step.
9) 2-Hydroxy-3-keto-5-methylthiopentenyl-1-phosphate <=> 1,2-Dihydroxy-5-(methylthio)pent-1-en-3-one. Reaction R07394. No gene is listed for this step.
Alternative to steps 8-9: 2,3-Diketo-5-methylthiopentyl-1-phosphate <=> 1,2-Dihydroxy-5-(methylthio)pent-1-en-3-one. 2,3-Diketo-5-methylthiopentyl-1-phosphate + H2O <=> 1,2-Dihydroxy-5-(methylthio)pent-1-en-3-one + Orthophosphate (R07395, EC 3.1.3.77). Catalysed by enolase-phosphatase E1: mtnC (CWI88_16355).
10) 1,2-Dihydroxy-5-(methylthio)pent-1-en-3-one <=> 4-Methylthio-2-oxobutanoic acid. 1,2-Dihydroxy-5-(methylthio)pent-1-en-3-one + Oxygen <=> 4-Methylthio-2-oxobutanoic acid + Formate (R07364, EC 1.13.11.54). Catalysed by 1,2-dihydroxy-3-keto-5-methylthiopentene dioxygenase: CWI88_16360.
11) 4-Methylthio-2-oxobutanoic acid <=> L-Methionine. 4-Methylthio-2-oxobutanoic acid + L-Glutamate <=> L-Methionine + 2-Oxoglutarate (R07396, EC 2.6.1.57). Catalysed by aromatic-amino-acid transaminase: CWI88_01505.

## Heme biosynthesis, plants and bacteria, glutamate => heme (module M00121, complete in this genome)
1) L-Glutamate <=> L-Glutamyl-tRNA(Glu). tRNA(Glu) + L-Glutamate + ATP <=> L-Glutamyl-tRNA(Glu) + Diphosphate + AMP (R05578, EC 6.1.1.17). Catalysed by glutamyl-tRNA synthetase: CWI88_06365.
2) L-Glutamyl-tRNA(Glu) <=> (S)-4-Amino-5-oxopentanoate. L-Glutamyl-tRNA(Glu) + NADPH + H+ <=> (S)-4-Amino-5-oxopentanoate + tRNA(Glu) + NADP+ (R04109, EC 1.2.1.70). Catalysed by glutamyl-tRNA reductase: CWI88_09570.
3) (S)-4-Amino-5-oxopentanoate <=> 5-Aminolevulinate. 5-Aminolevulinate <=> (S)-4-Amino-5-oxopentanoate (R02272, EC 5.4.3.8). Catalysed by glutamate-1-semialdehyde 2,1-aminomutase: hemL (CWI88_18160).
4) 5-Aminolevulinate <=> Porphobilinogen. 2 5-Aminolevulinate <=> Porphobilinogen + 2 H2O (R00036, EC 4.2.1.24). Catalysed by porphobilinogen synthase: CWI88_17665.
5) Porphobilinogen <=> Hydroxymethylbilane. 4 Porphobilinogen + H2O <=> Hydroxymethylbilane + 4 Ammonia (R00084, EC 2.5.1.61). Catalysed by hydroxymethylbilane synthase: CWI88_21880.
6) Hydroxymethylbilane <=> Uroporphyrinogen III. Hydroxymethylbilane <=> Uroporphyrinogen III + H2O (R03165, EC 4.2.1.75). Catalysed by uroporphyrinogen-III synthase: CWI88_21885.
7) Uroporphyrinogen III <=> Coproporphyrinogen III. Uroporphyrinogen III <=> Coproporphyrinogen III + 4 CO2 (R03197, EC 4.1.1.37). Catalysed by uroporphyrinogen decarboxylase: CWI88_01245.
8) Coproporphyrinogen III <=> Protoporphyrinogen IX. Coproporphyrinogen III + Oxygen <=> Protoporphyrinogen IX + 2 CO2 + 2 H2O (R03220, EC 1.3.3.3). Catalysed by coproporphyrinogen III oxidase: CWI88_06220. Alternatively: Coproporphyrinogen III + 2 S-Adenosyl-L-methionine <=> Protoporphyrinogen IX + 2 CO2 + 2 L-Methionine + 2 5'-Deoxyadenosine (R06895, EC 1.3.98.3). Catalysed by oxygen-independent coproporphyrinogen III oxidase: hemN (CWI88_22555).
9) Protoporphyrinogen IX <=> Protoporphyrin. Protoporphyrinogen IX + 3 Quinone <=> Protoporphyrin + 3 Hydroquinone (R09489, EC 1.3.5.3). Catalysed by menaquinone-dependent protoporphyrinogen oxidase: CWI88_21630.
10) Protoporphyrin <=> Heme. Protoporphyrin + Fe2+ <=> Heme + 2 H+ (R00310, EC 4.98.1.1). Catalysed by protoporphyrin/coproporphyrin ferrochelatase: CWI88_17025.

## Histidine biosynthesis, PRPP => histidine (module M00026, complete in this genome)
1) 5-Phospho-alpha-D-ribose 1-diphosphate <=> 1-(5-Phospho-D-ribosyl)-ATP. 1-(5-Phospho-D-ribosyl)-ATP + Diphosphate <=> ATP + 5-Phospho-alpha-D-ribose 1-diphosphate (R01071, EC 2.4.2.17). Catalysed by ATP phosphoribosyltransferase: CWI88_08000.
2) 1-(5-Phospho-D-ribosyl)-ATP <=> Phosphoribosyl-AMP. 1-(5-Phospho-D-ribosyl)-ATP + H2O <=> Phosphoribosyl-AMP + Diphosphate (R04035, EC 3.6.1.31). Catalysed by phosphoribosyl-AMP cyclohydrolase / phosphoribosyl-ATP pyrophosphohydrolase: CWI88_07965.
3) Phosphoribosyl-AMP <=> 5-(5-Phospho-D-ribosylaminoformimino)-1-(5-phosphoribosyl)-imidazole-4-carboxamide. Phosphoribosyl-AMP + H2O <=> 5-(5-Phospho-D-ribosylaminoformimino)-1-(5-phosphoribosyl)-imidazole-4-carboxamide (R04037, EC 3.5.4.19). Catalysed by phosphoribosyl-AMP cyclohydrolase / phosphoribosyl-ATP pyrophosphohydrolase: CWI88_07965.
4) 5-(5-Phospho-D-ribosylaminoformimino)-1-(5-phosphoribosyl)-imidazole-4-carboxamide <=> N-(5'-Phospho-D-1'-ribulosylformimino)-5-amino-1-(5''-phospho-D-ribosyl)-4-imidazolecarboxamide (R04640, EC 5.3.1.16). Catalysed by phosphoribosylformimino-5-aminoimidazole carboxamide ribotide isomerase: hisA (CWI88_07975).
5) N-(5'-Phospho-D-1'-ribulosylformimino)-5-amino-1-(5''-phospho-D-ribosyl)-4-imidazolecarboxamide <=> D-erythro-1-(Imidazol-4-yl)glycerol 3-phosphate. N-(5'-Phospho-D-1'-ribulosylformimino)-5-amino-1-(5''-phospho-D-ribosyl)-4-imidazolecarboxamide + L-Glutamine <=> D-erythro-1-(Imidazol-4-yl)glycerol 3-phosphate + 1-(5'-Phosphoribosyl)-5-amino-4-imidazolecarboxamide + L-Glutamate (R04558, EC 4.3.2.10). Catalysed by imidazole glycerol-phosphate synthase subunit HisF: hisF (CWI88_07970); imidazole glycerol-phosphate synthase subunit HisH: hisH (CWI88_07980).
6) D-erythro-1-(Imidazol-4-yl)glycerol 3-phosphate <=> 3-(Imidazol-4-yl)-2-oxopropyl phosphate. D-erythro-1-(Imidazol-4-yl)glycerol 3-phosphate <=> 3-(Imidazol-4-yl)-2-oxopropyl phosphate + H2O (R03457, EC 4.2.1.19). Catalysed by imidazoleglycerol-phosphate dehydratase / histidinol-phosphatase: CWI88_07985.
7) 3-(Imidazol-4-yl)-2-oxopropyl phosphate <=> L-Histidinol phosphate. L-Histidinol phosphate + 2-Oxoglutarate <=> 3-(Imidazol-4-yl)-2-oxopropyl phosphate + L-Glutamate (R03243, EC 2.6.1.9). Catalysed by histidinol-phosphate aminotransferase: CWI88_07990.
8) L-Histidinol phosphate <=> L-Histidinol. L-Histidinol phosphate + H2O <=> L-Histidinol + Orthophosphate (R03013, EC 3.1.3.15). Catalysed by imidazoleglycerol-phosphate dehydratase / histidinol-phosphatase: CWI88_07985.
9) L-Histidinol <=> L-Histidinal. L-Histidinol + NAD+ <=> L-Histidinal + NADH + H+ (R03012, EC 1.1.1.23). Catalysed by histidinol dehydrogenase: hisD (CWI88_07995).
10) L-Histidinal <=> L-Histidine. L-Histidinal + H2O + NAD+ <=> L-Histidine + NADH + H+ (R01163, EC 1.1.1.23). Catalysed by histidinol dehydrogenase: hisD.

## KDO2-lipid A biosynthesis, Raetz pathway, LpxL-LpxM type (module M00060, complete in this genome)
1) UDP-N-acetyl-alpha-D-glucosamine <=> UDP-3-O-(3-hydroxytetradecanoyl)-N-acetylglucosamine. (3R)-3-Hydroxytetradecanoyl-[acyl-carrier protein] + UDP-N-acetyl-alpha-D-glucosamine <=> Acyl-carrier protein + UDP-3-O-(3-hydroxytetradecanoyl)-N-acetylglucosamine (R04567, EC 2.3.1.129). Catalysed by UDP-N-acetylglucosamine acyltransferase: CWI88_18025.
2) UDP-3-O-(3-hydroxytetradecanoyl)-N-acetylglucosamine <=> UDP-3-O-(3-hydroxytetradecanoyl)-D-glucosamine. UDP-3-O-(3-hydroxytetradecanoyl)-N-acetylglucosamine + H2O <=> UDP-3-O-(3-hydroxytetradecanoyl)-D-glucosamine + Acetate (R04587, EC 3.5.1.108). Catalysed by UDP-3-O-[3-hydroxymyristoyl] N-acetylglucosamine deacetylase: lpxC (CWI88_18480).
3) UDP-3-O-(3-hydroxytetradecanoyl)-D-glucosamine <=> UDP-2,3-bis(3-hydroxytetradecanoyl)glucosamine. UDP-3-O-(3-hydroxytetradecanoyl)-D-glucosamine + (3R)-3-Hydroxytetradecanoyl-[acyl-carrier protein] <=> UDP-2,3-bis(3-hydroxytetradecanoyl)glucosamine + Acyl-carrier protein (R04550, EC 2.3.1.191). Catalysed by UDP-3-O-[3-hydroxymyristoyl] glucosamine N-acyltransferase: lpxD (CWI88_18035).
4) UDP-2,3-bis(3-hydroxytetradecanoyl)glucosamine <=> Lipid X. UDP-2,3-bis(3-hydroxytetradecanoyl)glucosamine + H2O <=> UMP + Lipid X (R04549, EC 3.6.1.54). Catalysed by UDP-2,3-diacylglucosamine hydrolase: lpxH (CWI88_16905).
5) UDP-2,3-bis(3-hydroxytetradecanoyl)glucosamine + Lipid X <=> Lipid A disaccharide. UDP-2,3-bis(3-hydroxytetradecanoyl)glucosamine + Lipid X <=> UDP + Lipid A disaccharide (R04606, EC 2.4.1.182). Catalysed by lipid-A-disaccharide synthase: CWI88_18020.
6) Lipid A disaccharide <=> 2,3,2'3'-Tetrakis(3-hydroxytetradecanoyl)-D-glucosaminyl-1,6-beta-D-glucosamine 1,4'-bisphosphate. ATP + Lipid A disaccharide <=> ADP + 2,3,2'3'-Tetrakis(3-hydroxytetradecanoyl)-D-glucosaminyl-1,6-beta-D-glucosamine 1,4'-bisphosphate (R04657, EC 2.7.1.130). Catalysed by tetraacyldisaccharide 4'-kinase: CWI88_14640.
7) 2,3,2'3'-Tetrakis(3-hydroxytetradecanoyl)-D-glucosaminyl-1,6-beta-D-glucosamine 1,4'-bisphosphate <=> 3-Deoxy-D-manno-octulosonyl-lipid IV(A). 2,3,2'3'-Tetrakis(3-hydroxytetradecanoyl)-D-glucosaminyl-1,6-beta-D-glucosamine 1,4'-bisphosphate + CMP-3-deoxy-D-manno-octulosonate <=> 3-Deoxy-D-manno-octulosonyl-lipid IV(A) + CMP (R04658, EC 2.4.99.12). Catalysed by 3-deoxy-D-manno-octulosonic-acid transferase: CWI88_00655.
8) 3-Deoxy-D-manno-octulosonyl-lipid IV(A) <=> KDO2-lipid IVA. 3-Deoxy-D-manno-octulosonyl-lipid IV(A) + CMP-3-deoxy-D-manno-octulosonate <=> KDO2-lipid IVA + CMP (R05074, EC 2.4.99.13). Catalysed by 3-deoxy-D-manno-octulosonic-acid transferase: CWI88_00655.
9) KDO2-lipid IVA <=> Lauroyl-KDO2-lipid IV(A). Dodecanoyl-[acyl-carrier protein] + KDO2-lipid IVA <=> Lauroyl-KDO2-lipid IV(A) + Acyl-carrier protein (R05146, EC 2.3.1.241). Catalysed by Kdo2-lipid IVA lauroyltransferase/acyltransferase: CWI88_14085.
10) Lauroyl-KDO2-lipid IV(A) <=> KDO2-lipid A. Tetradecanoyl-[acp] + Lauroyl-KDO2-lipid IV(A) <=> KDO2-lipid A + Acyl-carrier protein (R05075, EC 2.3.1.243). Catalysed by lauroyl-Kdo2-lipid IVA myristoyltransferase: msbB (CWI88_09115).

## Glycolysis (Embden-Meyerhof pathway), glucose => pyruvate (module M00001, complete in this genome)
1) alpha-D-Glucose <=> alpha-D-Glucose 6-phosphate. ATP + alpha-D-Glucose <=> ADP + alpha-D-Glucose 6-phosphate (R01786, EC 2.7.1.2). Catalysed by glucokinase: CWI88_06430.
2) alpha-D-Glucose 6-phosphate <=> D-Fructose 6-phosphate. Reaction R13199 (CWI88_01360, CWI88_05385, CWI88_18800, CWI88_18805), as in step 9 of module M00004.
3) D-Fructose 6-phosphate <=> D-Fructose 1,6-bisphosphate. ATP + D-Fructose 6-phosphate <=> ADP + D-Fructose 1,6-bisphosphate (R00756, EC 2.7.1.11). Catalysed by 6-phosphofructokinase 1: pfkA (CWI88_22285); 6-phosphofructokinase 2: CWI88_13295.
4) D-Fructose 1,6-bisphosphate <=> Glycerone phosphate + D-Glyceraldehyde 3-phosphate (R01068, EC 4.1.2.13). Catalysed by fructose-bisphosphate aldolase, class II: CWI88_03980; fructose-bisphosphate aldolase, class I: CWI88_07650.
5) Glycerone phosphate <=> D-Glyceraldehyde 3-phosphate. D-Glyceraldehyde 3-phosphate <=> Glycerone phosphate (R01015, EC 5.3.1.1). Catalysed by triosephosphate isomerase (TIM): CWI88_22260.
6) D-Glyceraldehyde 3-phosphate <=> 3-Phospho-D-glyceroyl phosphate. D-Glyceraldehyde 3-phosphate + Orthophosphate + NAD+ <=> 3-Phospho-D-glyceroyl phosphate + NADH + H+ (R01061, EC 1.2.1.12). Catalysed by glyceraldehyde 3-phosphate dehydrogenase (phosphorylating): gap (CWI88_11970), CWI88_13520.
7) 3-Phospho-D-glyceroyl phosphate <=> 3-Phospho-D-glycerate. ATP + 3-Phospho-D-glycerate <=> ADP + 3-Phospho-D-glyceroyl phosphate (R01512, EC 2.7.2.3). Catalysed by phosphoglycerate kinase: CWI88_03975.
8) 3-Phospho-D-glycerate <=> 2-Phospho-D-glycerate. 2-Phospho-D-glycerate <=> 3-Phospho-D-glycerate (R01518, EC 5.4.2.11, 5.4.2.12). Catalysed by 2,3-bisphosphoglycerate-dependent phosphoglycerate mutase: CWI88_15680; 2,3-bisphosphoglycerate-independent phosphoglycerate mutase: CWI88_00745; 2,3-bisphosphoglycerate-dependent phosphoglycerate mutase: CWI88_18970.
9) 2-Phospho-D-glycerate <=> Phosphoenolpyruvate. 2-Phospho-D-glycerate <=> Phosphoenolpyruvate + H2O (R00658, EC 4.2.1.11). Catalysed by enolase 1/2/3: CWI88_04590.
10) Phosphoenolpyruvate <=> Pyruvate. ATP + Pyruvate <=> ADP + Phosphoenolpyruvate (R00200, EC 2.7.1.40). Catalysed by pyruvate kinase: pyk (CWI88_09120), CWI88_13010.

## Lysine biosynthesis, succinyl-DAP pathway, aspartate => lysine (module M00016, complete in this genome)
1) L-Aspartate <=> 4-Phospho-L-aspartate. ATP + L-Aspartate <=> ADP + 4-Phospho-L-aspartate (R00480, EC 2.7.2.4). Catalysed by aspartate kinase: CWI88_01355; bifunctional aspartokinase / homoserine dehydrogenase 1: CWI88_18920; bifunctional aspartokinase / homoserine dehydrogenase 2: metL (CWI88_22165).
2) 4-Phospho-L-aspartate <=> L-Aspartate 4-semialdehyde. L-Aspartate 4-semialdehyde + Orthophosphate + NADP+ <=> 4-Phospho-L-aspartate + NADPH + H+ (R02291, EC 1.2.1.11). Catalysed by aspartate-semialdehyde dehydrogenase: asd (CWI88_21135).
3) L-Aspartate 4-semialdehyde <=> (2S,4S)-4-Hydroxy-2,3,4,5-tetrahydrodipicolinate. L-Aspartate 4-semialdehyde + Pyruvate <=> (2S,4S)-4-Hydroxy-2,3,4,5-tetrahydrodipicolinate + H2O (R10147, EC 4.3.3.7). Catalysed by 4-hydroxy-tetrahydrodipicolinate synthase: CWI88_06130, CWI88_14315.
4) (2S,4S)-4-Hydroxy-2,3,4,5-tetrahydrodipicolinate <=> 2,3,4,5-Tetrahydrodipicolinate. 2,3,4,5-Tetrahydrodipicolinate + NAD+ + H2O <=> (2S,4S)-4-Hydroxy-2,3,4,5-tetrahydrodipicolinate + NADH + H+ (R04198, EC 1.17.1.8). Catalysed by 4-hydroxy-tetrahydrodipicolinate reductase: CWI88_18765. Alternatively: 2,3,4,5-Tetrahydrodipicolinate + NADP+ + H2O <=> (2S,4S)-4-Hydroxy-2,3,4,5-tetrahydrodipicolinate + NADPH + H+ (R04199, EC 1.17.1.8). Catalysed by 4-hydroxy-tetrahydrodipicolinate reductase: CWI88_18765.
5) 2,3,4,5-Tetrahydrodipicolinate <=> N-Succinyl-2-L-amino-6-oxoheptanedioate. Succinyl-CoA + 2,3,4,5-Tetrahydrodipicolinate + H2O <=> CoA + N-Succinyl-2-L-amino-6-oxoheptanedioate (R04365, EC 2.3.1.117). Catalysed by 2,3,4,5-tetrahydropyridine-2,6-dicarboxylate N-succinyltransferase: dapD (CWI88_18100).
6) N-Succinyl-2-L-amino-6-oxoheptanedioate <=> N-Succinyl-LL-2,6-diaminoheptanedioate. N-Succinyl-LL-2,6-diaminoheptanedioate + 2-Oxoglutarate <=> N-Succinyl-2-L-amino-6-oxoheptanedioate + L-Glutamate (R04475, EC 2.6.1.17). Catalysed by acetylornithine/N-succinyldiaminopimelate aminotransferase: CWI88_20845.
7) N-Succinyl-LL-2,6-diaminoheptanedioate <=> LL-2,6-Diaminoheptanedioate. N-Succinyl-LL-2,6-diaminoheptanedioate + H2O <=> Succinate + LL-2,6-Diaminoheptanedioate (R02734, EC 3.5.1.18). Catalysed by succinyl-diaminopimelate desuccinylase: CWI88_06165.
8) LL-2,6-Diaminoheptanedioate <=> meso-2,6-Diaminoheptanedioate (R02735, EC 5.1.1.7). Catalysed by diaminopimelate epimerase: CWI88_21860.
9) meso-2,6-Diaminoheptanedioate <=> L-Lysine. meso-2,6-Diaminoheptanedioate <=> L-Lysine + CO2 (R00451, EC 4.1.1.20). Catalysed by diaminopimelate decarboxylase: CWI88_04285.

## Methionine biosynthesis, aspartate => homoserine => methionine (module M00017, complete in this genome)
1) L-Aspartate <=> 4-Phospho-L-aspartate. Reaction R00480 (CWI88_01355, CWI88_18920, metL), as in step 1 of module M00016.
2) 4-Phospho-L-aspartate <=> L-Aspartate 4-semialdehyde. Reaction R02291 (asd), as in step 2 of module M00016.
3) L-Aspartate 4-semialdehyde <=> L-Homoserine. L-Homoserine + NAD+ <=> L-Aspartate 4-semialdehyde + NADH + H+ (R01773, EC 1.1.1.3). Catalysed by bifunctional aspartokinase / homoserine dehydrogenase 1: CWI88_18920; bifunctional aspartokinase / homoserine dehydrogenase 2: metL. Alternatively: L-Homoserine + NADP+ <=> L-Aspartate 4-semialdehyde + NADPH + H+ (R01775, EC 1.1.1.3). Catalysed by bifunctional aspartokinase / homoserine dehydrogenase 1: CWI88_18920; bifunctional aspartokinase / homoserine dehydrogenase 2: metL.
4) L-Homoserine <=> O-Succinyl-L-homoserine. Succinyl-CoA + L-Homoserine <=> CoA + O-Succinyl-L-homoserine (R01777, EC 2.3.1.46). Catalysed by homoserine O-succinyltransferase/O-acetyltransferase: CWI88_01295.
5) O-Succinyl-L-homoserine <=> L-Cystathionine. O-Succinyl-L-homoserine + L-Cysteine <=> L-Cystathionine + Succinate (R03260, EC 2.5.1.48). Catalysed by cystathionine gamma-synthase: CWI88_22170.
6) From the product of step 3: L-Homoserine <=> O-Phospho-L-homoserine. ATP + L-Homoserine <=> ADP + O-Phospho-L-homoserine (R01771, EC 2.7.1.39). Catalysed by homoserine kinase: CWI88_18915.
7) O-Phospho-L-homoserine <=> L-Cystathionine. Reaction R13363. No gene is listed for this step.
8) L-Cystathionine <=> L-Homocysteine. L-Cystathionine + H2O <=> L-Homocysteine + Ammonia + Pyruvate (R01286, EC 4.4.1.13). Catalysed by cysteine-S-conjugate beta-lyase: CWI88_03370; cysteine-S-conjugate beta-lyase: CWI88_02740, CWI88_12675.
9) L-Homocysteine <=> L-Methionine. 5-Methyltetrahydrofolate + L-Homocysteine <=> Tetrahydrofolate + L-Methionine (R00946, EC 2.1.1.13). Catalysed by 5-methyltetrahydrofolate--homocysteine methyltransferase: CWI88_01320. Alternatively: 5-Methyltetrahydropteroyltri-L-glutamate + L-Homocysteine <=> Tetrahydropteroyltri-L-glutamate + L-Methionine (R04405, EC 2.1.1.14). Catalysed by 5-methyltetrahydropteroyltriglutamate--homocysteine methyltransferase: CWI88_12030, CWI88_21765.

## Pimeloyl-ACP biosynthesis, BioC-BioH pathway, malonyl-ACP => pimeloyl-ACP (module M00572, complete in this genome)
1) Malonyl-[acyl-carrier protein] <=> Malonyl-[acp] methyl ester. S-Adenosyl-L-methionine + Malonyl-[acyl-carrier protein] <=> S-Adenosyl-L-homocysteine + Malonyl-[acp] methyl ester (R09543, EC 2.1.1.197). Catalysed by malonyl-CoA O-methyltransferase: CWI88_15565.
2) Malonyl-[acp] methyl ester <=> 3-Ketoglutaryl-[acp] methyl ester. Malonyl-[acp] methyl ester + Malonyl-[acyl-carrier protein] <=> 3-Ketoglutaryl-[acp] methyl ester + CO2 + Acyl-carrier protein (R10115, EC 2.3.1.179, 2.3.1.41). Catalysed by 3-oxoacyl-[acyl-carrier-protein] synthase I: CWI88_06570; 3-oxoacyl-[acyl-carrier-protein] synthase II: CWI88_13875.
3) 3-Ketoglutaryl-[acp] methyl ester <=> 3-Hydroxyglutaryl-[acp] methyl ester. 3-Ketoglutaryl-[acp] methyl ester + NADPH + H+ <=> 3-Hydroxyglutaryl-[acp] methyl ester + NADP+ (R10116, EC 1.1.1.100). Catalysed by 3-oxoacyl-[acyl-carrier protein] reductase: CWI88_13885, CWI88_16400.
4) 3-Hydroxyglutaryl-[acp] methyl ester <=> Enoylglutaryl-[acp] methyl ester. 3-Hydroxyglutaryl-[acp] methyl ester <=> Enoylglutaryl-[acp] methyl ester + H2O (R10117, EC 4.2.1.59). Catalysed by 3-hydroxyacyl-[acyl-carrier-protein] dehydratase: fabZ.
5) Enoylglutaryl-[acp] methyl ester <=> Glutaryl-[acp] methyl ester. Enoylglutaryl-[acp] methyl ester + NADPH + H+ <=> Glutaryl-[acp] methyl ester + NADP+ (R10118, EC 1.3.1.10). Catalysed by enoyl-[acyl-carrier protein] reductase I: CWI88_10535.
6) Glutaryl-[acp] methyl ester <=> 3-Ketopimeloyl-[acp] methyl ester. Glutaryl-[acp] methyl ester + Malonyl-[acyl-carrier protein] <=> 3-Ketopimeloyl-[acp] methyl ester + CO2 + Acyl-carrier protein (R10119, EC 2.3.1.179, 2.3.1.41). Catalysed by 3-oxoacyl-[acyl-carrier-protein] synthase I: CWI88_06570; 3-oxoacyl-[acyl-carrier-protein] synthase II: CWI88_13875.
7) 3-Ketopimeloyl-[acp] methyl ester <=> 3-Hydroxypimeloyl-[acp] methyl ester. 3-Ketopimeloyl-[acp] methyl ester + NADPH + H+ <=> 3-Hydroxypimeloyl-[acp] methyl ester + NADP+ (R10120, EC 1.1.1.100). Catalysed by 3-oxoacyl-[acyl-carrier protein] reductase: CWI88_13885, CWI88_16400.
8) 3-Hydroxypimeloyl-[acp] methyl ester <=> Enoylpimeloyl-[acp] methyl ester. 3-Hydroxypimeloyl-[acp] methyl ester <=> Enoylpimeloyl-[acp] methyl ester + H2O (R10121, EC 4.2.1.59). Catalysed by 3-hydroxyacyl-[acyl-carrier-protein] dehydratase: fabZ.
9) Enoylpimeloyl-[acp] methyl ester <=> Pimeloyl-[acyl-carrier protein] methyl ester. Enoylpimeloyl-[acp] methyl ester + NADPH + H+ <=> Pimeloyl-[acyl-carrier protein] methyl ester + NADP+ (R10122, EC 1.3.1.10). Catalysed by enoyl-[acyl-carrier protein] reductase I: CWI88_10535.
10) Pimeloyl-[acyl-carrier protein] methyl ester <=> Pimeloyl-[acyl-carrier protein]. Pimeloyl-[acyl-carrier protein] methyl ester + H2O <=> Pimeloyl-[acyl-carrier protein] + Methanol (R09725, EC 3.1.1.85). Catalysed by pimeloyl-[acyl-carrier protein] methyl ester esterase: CWI88_21055.

## Riboflavin biosynthesis, plants and bacteria, GTP => riboflavin/FMN/FAD (module M00125, complete in this genome)
1) GTP <=> 2,5-Diamino-6-(5-phospho-D-ribosylamino)pyrimidin-4(3H)-one. GTP + 4 H2O <=> Formate + 2,5-Diamino-6-(5-phospho-D-ribosylamino)pyrimidin-4(3H)-one + 2 Orthophosphate (R00425, EC 3.5.4.25). Catalysed by GTP cyclohydrolase II: ribA (CWI88_10470).
